Galactose metabolism in an organism or community that the file does not name
Subsystem of bit25955-sup-0003-suppdata-s3 (SifIngi/adipic_acid_cell_factory_design), a genome-scale metabolic model of an organism or community that the file does not name. It holds 6 reactions and 10 genes.

- ATP + D-Galactose → H+ + ADP + alpha-D-Galactose 1-phosphate in the cytoplasm. galactokinase (EC 2.7.1.6), encoded by CTRG_04617.
- H+ + UTP + alpha-D-Galactose 1-phosphate ⇌ Diphosphate + UDPgalactose in the cytoplasm. galactose-1-phosphate uridylyltransferase (EC 2.7.7.12), encoded by CTRG_04621.
- UDPglucose ⇌ UDPgalactose in the cytoplasm. UDPglucose 4-epimerase (EC 5.1.3.2), encoded by CTRG_04618.
- UDPglucose + alpha-D-Galactose 1-phosphate ⇌ UDPgalactose + D-Glucose 1-phosphate in the cytoplasm. UDPglucose--hexose-1-phosphate uridylyltransferase (EC 2.7.7.12), encoded by CTRG_04621.
- H+ + UTP + D-Glucose 1-phosphate ⇌ UDPglucose + Diphosphate in the cytoplasm. UTP-glucose-1-phosphate uridylyltransferase (EC 2.7.7.9), encoded by CTRG_00517.
- H2O + Maltose → 2 D-Glucose in the cytoplasm. alpha-glucosidase (EC 3.2.1.20), encoded by CTRG_03297 or CTRG_05791 or CTRG_06079 or CTRG_06083 or CTRG_06099 or CTRG_06101.